One subsystem of AGORA2 Pseudomonas aeruginosa M18, a genome-scale metabolic model of Pseudomonas aeruginosa M18, version 2.01: 17 reactions and 33 genes.
Reactions are grouped by the subsystem they have in other AGORA2 strains.

1. 5aizc decarboxylase, EC 4.1.1.21
   5-amino-1-(5-phospho-D-ribosyl)imidazole-4-carboxylate + proton -> 5-amino-1-(5-phospho-D-ribosyl)imidazole + Carbon dioxide  (cytoplasm)
   Genes: (PAM18_RS28350 and PAM18_RS28345) or PAM18_RS28345 or PAM18_RS28350

2. Adenosine Deaminase, EC 3.5.4.4
   Adenosine + Water + proton -> Inosine + Ammonium  (cytoplasm)
   Genes: PAM18_RS00750 or WP_003112641.1

3. Purine-Nucleoside Phosphorylase (Inosine), EC 2.4.2.1, 2.4.2.15
   Inosine + hydrogenphosphate <-> Hypoxanthine + alpha-D-Ribose 1-phosphate  (cytoplasm)
   Genes: PAM18_RS01565

4. Purine-Nucleoside Phosphorylase (Deoxyinosine), EC 2.4.2.1, 2.4.2.4
   Deoxyinosine + hydrogenphosphate <-> 2-Deoxy-D-ribose 1-phosphate + Hypoxanthine  (cytoplasm)
   Genes: PAM18_RS01565

5. Purine-Nucleoside Phosphorylase (Deoxyadenosine), EC 2.4.2.1
   2-deoxyadenosine + hydrogenphosphate <-> 2-Deoxy-D-ribose 1-phosphate + Adenine  (cytoplasm)
   Genes: PAM18_RS01565

6. Purine-Nucleoside Phosphorylase (Deoxyguanosine), EC 2.4.2.1, 2.4.2.4
   Deoxyguanosine + hydrogenphosphate <-> 2-Deoxy-D-ribose 1-phosphate + Guanine  (cytoplasm)
   Genes: PAM18_RS01565

7. Guanine Deaminase, EC 3.5.4.3
   Guanine + Water + proton -> Ammonium + Xanthine  (cytoplasm)
   Genes: PAM18_RS00680 or PAM18_RS00720 or PAM18_RS18070 or WP_003083342.1 or WP_014602346.1 or PAM18_RS00750 or WP_003112641.1

8. xanthine phosphoribosyltransferase, EC 2.4.2.22, 2.4.2.8
   5-Phospho-alpha-D-ribose 1-diphosphate + Xanthine -> Diphosphate + Xanthosine 5-phosphate  (cytoplasm)
   Genes: PAM18_RS24230 or WP_003094967.1 or WP_003096508.1 or PAM18_RS27685

9. Xanthine:NAD+ Oxidoreductase, EC 1.17.1.4
   Water + Nicotinamide adenine dinucleotide + Xanthine -> proton + Nicotinamide adenine dinucleotide - reduced + Urate  (cytoplasm)
   Genes: PAM18_RS15930 or (PAM18_RS18055 and PAM18_RS18055 and PAM18_RS18060)

10. urate[c]:oxygen oxidoreductase, EC 1.7.3.3
   Water + O2 + Urate -> 5-Hydroxyisourate + Hydrogen peroxide  (cytoplasm)
   Genes: WP_003089494.1

11. 5-Hydroxyisourate amidohydrolase
   5-Hydroxyisourate + Water <-> 5-Hydroxy-2-oxo-4-ureido-2,5-dihydro-1H-imidazole-5-carboxylate + proton  (cytoplasm)
   Genes: PAM18_RS02030 or WP_014602630.1 or PAM18_RS28940 or WP_003161087.1 or WP_014602387.1 or PAM18_RS07510

12. Purine-Nucleoside Phosphorylase (Guanosine), EC 2.4.2.1, 2.4.2.15
   Guanosine + hydrogenphosphate <-> Guanine + alpha-D-Ribose 1-phosphate  (cytoplasm)
   Genes: PAM18_RS01565

13. adenosine hydrolase, EC 3.2.2.8
   Adenosine + Water -> Adenine + D-ribose  (cytoplasm)
   Genes: PAM18_RS00725 or WP_003099900.1 or PAM18_RS02185

14. Allantoate amidinohydrolase, EC 3.5.3.4
   allantoate + Water <-> (-)-Ureidoglycolate + Urea  (cytoplasm)
   Genes: PAM18_RS18510 or WP_003083331.1 or WP_003105932.1

15. Ureidoglycine aminohydrolase, EC 3.5.3.26
   Water + Ureidoglycine <-> Ammonium + (-)-Ureidoglycolate  (cytoplasm)
   Genes: WP_003118139.1 or PAM18_RS01460

16. 5-Nucleotidase (IMP), EC 3.1.3.5, 3.1.3.99
   Water + IMP -> Inosine + hydrogenphosphate  (cytoplasm)
   Genes: WP_003106611.1

17. 5-Ureido-4-imidazole carboxylate hydrolase
   5-Ureido-4-imidazole carboxylate + Water + 2 proton <-> 4-Amino-5-imidazolecarboxylic acid + Carbon dioxide + Ammonium  (cytoplasm)
   Genes: WP_003118139.1 or PAM18_RS01460

Genes: PAM18_RS28350, PAM18_RS28345, PAM18_RS02030, WP_014602630.1, PAM18_RS28940, WP_003161087.1, WP_014602387.1, PAM18_RS07510, PAM18_RS00750, WP_003112641.1, PAM18_RS00725, WP_003099900.1, PAM18_RS02185, PAM18_RS18510, WP_003083331.1, WP_003105932.1, PAM18_RS00680, PAM18_RS00720, PAM18_RS18070, WP_003083342.1, WP_014602346.1, WP_003106611.1, PAM18_RS01565, WP_003118139.1, PAM18_RS01460, WP_003089494.1, PAM18_RS24230, WP_003094967.1, WP_003096508.1, PAM18_RS27685, PAM18_RS15930, PAM18_RS18055, PAM18_RS18060

Subsystem: Purine catabolism